One subsystem of Arnold2014_WT_cold_Loopless_tpt2 (HAHerrmann/FluxSamplingCol0Fum2), a genome-scale metabolic model of Arabidopsis thaliana: 3 reactions and 10 genes.

1. TP isomerase, EC 5.3.1.1
   Glyceraldehyde 3-phosphate <-> Dihydroxyacetone phosphate  (cytosol)
   Genes: 2*(TPI or TIM)

2. FBP aldolase, EC 4.1.2.13
   Dihydroxyacetone phosphate + Glyceraldehyde 3-phosphate <-> Fructose 1,6-bisphosphate  (cytosol)
   Genes: 4*(FBA7 or FBA5 or FBA8 or FBA6 or FBA4)

3. FBPase_c, EC 3.1.3.11
   H2O, water + Fructose 1,6-bisphosphate -> Orthophosphate + Fructose 6-phosphate  (cytosol)
   Genes: 4*(FBP) Closed in the default model.

Genes: 2*, TPI, TIM, 4*, FBA7, FBA5, FBA8, FBA6, FBA4, FBP

Subsystem: sucrose synthesis, gluconeogenesis, glycolysis